creole_kbase (oquinterol/GEMs-Phureja-Creole), a genome-scale metabolic model of an organism or community that the file does not name: subsystems with one or two reactions
The model file names no subsystems; reactions are grouped by the subsystem or pathway that their identifiers have in BiGG, VMH, KEGG or MetaCyc, so a group may be only a fragment of its pathway.

pyruvate fermentation to ethanol II
1. Pyruvate carboxy-lyase, EC 4.1.1.1
   Pyruvate + H+ <=> CO2 + Acetaldehyde  (cytosol)

Fatty Acid Degradation
1. Acetyl-CoA:acetyl-CoA C-acetyltransferase, EC 2.3.1.9
   2 Acetyl-CoA <=> CoA + Acetoacetyl-CoA  (cytosol)
2. Acetyl-CoA:acetyl-CoA C-acetyltransferase, EC 2.3.1.9
   2 Acetyl-CoA <=> CoA + Acetoacetyl-CoA  (compartment x0)

superpathway of chorismate metabolism
1. GTP 7,8-8,9-dihydrolase, EC 3.5.4.16
   H2O + GTP <=> Formate + H+ + 7,8-Dihydroneopterin 3'-triphosphate  (cytosol)

S-methyl-L-methionine cycle
1. S-Adenosyl-L-methionine:L-methionine S-methyltransferase, EC 2.1.1.12
   S-Adenosyl-L-methionine + L-Methionine <=> S-Adenosyl-homocysteine + S-Methyl-L-methionine  (cytosol)

Glycerophospholipid metabolism
1. sn-Glycerol-3-phosphate:NAD+ 2-oxidoreductase, EC 1.1.1.94, 1.1.1.8
   NAD + Glycerol-3-phosphate <=> NADH + H+ + Glycerone-phosphate  (cytosol)
2. sn-Glycerol-3-phosphate:NAD+ 2-oxidoreductase, EC 1.1.1.94, 1.1.1.8
   NAD + Glycerol-3-phosphate <=> NADH + H+ + Glycerone-phosphate  (d0)

L-valine degradation I
1. 3-Methyl-2-oxobutanoate:NAD+ oxidoreductase, EC 1.2.1.25
   NAD + CoA + 3-Methyl-2-oxobutanoate <=> NADH + CO2 + Isobutyryl-CoA  (d0)
2. 3-Methyl-2-oxobutanoate:NAD+ oxidoreductase, EC 1.2.1.25
   NAD + CoA + 3-Methyl-2-oxobutanoate <=> NADH + CO2 + Isobutyryl-CoA  (m0)

Fatty acid elongation
1. Palmitoyl-CoA hydrolase, EC 3.1.2.22, 3.1.2.2
   H2O + Palmitoyl-CoA <=> CoA + H+ + Palmitate  (compartment x0)

Amino sugar and nucleotide sugar metabolism
1. rxn01009, EC 4.1.1.-
   H+ + UDPglucuronate <=> CO2 + UDP-apiose  (cytosol)
2. UTP:1-Phospho-alpha-D-galacturonate uridylyltransferase, EC 2.7.7.-
   PPi + UDPgalacturonate <=> UTP + D-Galacturonate 1-phosphate  (cytosol)

L-leucine degradation I
1. 4-Methyl-2-oxopentanoate:NAD+ oxidoreductase, EC 1.2.1.25
   NAD + CoA + 4MOP <=> NADH + CO2 + Isovaleryl-CoA  (d0)
2. 4-Methyl-2-oxopentanoate:NAD+ oxidoreductase, EC 1.2.1.25
   NAD + CoA + 4MOP <=> NADH + CO2 + Isovaleryl-CoA  (m0)

N-glucosylnicotinate metabolism
1. UDPglucose:nicotinate N-glucosyltransferase, EC 2.4.1.196
   UDP-glucose + H+ + Niacin <=> UDP + N-Glucosylnicotinate  (cytosol)

Synthesis and degradation of ketone bodies
1. (S)-3-Hydroxy-3-methylglutaryl-CoA acetoacetyl-CoA-lyase, EC 2.3.3.10, 4.1.3.5
   CoA + H+ + HMG-CoA <=> H2O + Acetyl-CoA + Acetoacetyl-CoA  (cytosol)

Tyrosine metabolism
1. 3,4-Dihydroxy-L-phenylalanine:oxygen 4,5-oxidoreductase, EC 1.13.11.29, 1.13.11.-
   O2 + L-Dopa <=> H+ + 4-(L-Alanin-3-yl)-2-hydroxy-cis,cis-muconate 6-semialdehyde  (cytosol)

L-lysine biosynthesis I
1. L-Aspartate-4-semialdehyde hydro-lyase (adding pyruvate and, EC 4.2.1.52
   Pyruvate + L-Aspartate4-semialdehyde <=> 2 H2O + H+ + Dihydrodipicolinate  (d0)

beta-Alanine metabolism
1. (R)-Pantoate:beta-alanine ligase (AMP-forming), EC 6.3.2.1
   ATP + beta-Alanine + Pantoate <=> PPi + AMP + 2 H+ + PAN  (cytosol)

superpathway of cytosolic glycolysis (plants), pyruvate dehydrogenase and TCA cycle
1. 2-Oxogluterate dehydrogenase, EC 1.8.1.4, 1.2.4.2, 2.3.1.61
   NAD + CoA + 2-Oxoglutarate <=> NADH + CO2 + Succinyl-CoA  (m0)

ATP biosynthesis
1. ATP synthase (four protons for one ATP) (periplasm), EC 3.6.3.14, 7.1.2.2
   ADP [m0] + Phosphate [m0] + 4 H+ [j0] <=> H2O [m0] + ATP [m0] + 3 H+ [m0]

Inorganic Ion Transport and Metabolism
1. chloride transport out via proton antiport (2:1) (periplasm)
   H+ [cytosol] + 2 Cl- [extracellular space] <=> H+ [extracellular space] + 2 Cl- [cytosol]

superpathway of histidine, purine, and pyrimidine biosynthesis
1. dihydoorotic acid dehydrogenase (quinone8), EC 1.3.5.2, 1.3.3.1
   S-Dihydroorotate + Ubiquinone-8 <=> Orotate + Ubiquinol-8  (m0)

sporopollenin precursors biosynthesis
1. fatty-acid-CoA thioesterase (dodecanoate), EC 3.1.2.2
   H2O + Lauroyl-CoA <=> CoA + H+ + ddca  (compartment x0)

Biosynthesis of unsaturated fatty acids
1. fatty-acid-CoA thioesterase (octadecanoate), EC 3.1.2.2
   H2O + strcoa <=> CoA + H+ + ocdca  (compartment x0)

glycerol-3-phosphate to cytochrome bo oxidase electron transfer
1. glycerol-3-phosphate dehydrogenase (ubiquinone-8), EC 1.1.5.3, 1.1.99.5
   Glycerol-3-phosphate + Ubiquinone-8 <=> Glycerone-phosphate + Ubiquinol-8  (m0)

L-methionine salvage from L-homocysteine
1. Homocysteine Methyltransferase, EC 2.1.1.10
   Homocysteine + S-Methyl-L-methionine <=> 2 L-Methionine + H+  (cytosol)

Transport, periplasmatic
1. HDCAtexi
   Palmitate [cytosol] <=> Palmitate [d0]

Transport, Outer Membrane
1. OCDCAtexi
   ocdca [cytosol] <=> ocdca [d0]

aerobic respiration I (cytochrome c)
1. succinate dehydrogenase (irreversible), EC 1.3.5.1, 1.3.99.1
   Succinate + Ubiquinone-8 <=> Fumarate + Ubiquinol-8  (m0)

Galactose metabolism
1. ATP:D-galactose 1-phosphotransferase, EC 2.7.1.6
   ATP + alpha-D-Galactose <=> ADP + H+ + D-Galactose 1-phosphate  (m0)
2. 4-epimerase, EC 5.1.3.2
   UDP-glucose <=> UDP-galactose  (cytosol)

Ascorbate and aldarate metabolism
1. MOO, EC 1.13.99.1
   O2 + L-Inositol <=> H2O + H+ + beta-D-Glucuronic acid  (cytosol)
2. MOO, EC 1.13.99.1
   O2 + L-Inositol <=> H2O + H+ + beta-D-Glucuronic acid  (n0)

Fructose and mannose metabolism
1. 6-phosphofructokinase (pyrophosphate), EC 2.7.1.90
   PPi + 6-O-phosphonato-beta-D-fructofuranose <=> Phosphate + H+ + 1,6-di-O-phosphonato-beta-D-fructofuranose  (cytosol)
2. 6-phosphofructokinase (pyrophosphate), EC 2.7.1.90
   PPi + 6-O-phosphonato-beta-D-fructofuranose <=> Phosphate + H+ + 1,6-di-O-phosphonato-beta-D-fructofuranose  (d0)

biotin biosynthesis I
1. bioB, EC 2.8.1.6
   2 S-Adenosyl-L-methionine + L-Cysteine + Dethiobiotin <=> L-Alanine + 2 L-Methionine + BIOT + 2 5'-Deoxyadenosine  (cytosol)
2. bioB, EC 2.8.1.6
   2 S-Adenosyl-L-methionine + L-Cysteine + Dethiobiotin <=> L-Alanine + 2 L-Methionine + BIOT + 2 5'-Deoxyadenosine  (m0)

L-isoleucine degradation I
1. 2KETO-3METHYLVALERATE-RXN.c, EC 1.2.1.25, 1.2.1.-
   NAD + CoA + 3MOP <=> NADH + CO2 + 2-Methylbutyryl-CoA  (d0)
2. 2KETO-3METHYLVALERATE-RXN.c, EC 1.2.1.25, 1.2.1.-
   NAD + CoA + 3MOP <=> NADH + CO2 + 2-Methylbutyryl-CoA  (m0)

superpathway of purine nucleotides de novo biosynthesis II
1. ADPREDUCT-RXN, EC 1.17.4.1
   H2O + dADP + Ox-Thioredoxin <=> ADP + 2 H+ + Red-Thioredoxin  (cytosol)
2. GDPREDUCT-RXN, EC 1.17.4.1
   H2O + dGDP + Ox-Thioredoxin <=> GDP + 2 H+ + Red-Thioredoxin  (cytosol)

pyrimidine deoxyribonucleotides de novo biosynthesis III
1. CDPREDUCT-RXN, EC 1.17.4.1
   H2O + dCDP + Ox-Thioredoxin <=> 2 H+ + CDP + Red-Thioredoxin  (cytosol)
2. UDPREDUCT-RXN, EC 1.17.4.1
   H2O + dUDP + Ox-Thioredoxin <=> UDP + 2 H+ + Red-Thioredoxin  (cytosol)

L-methionine biosynthesis II (plants)
1. CYSPH-RXN, EC 2.5.1.-
   L-Cysteine + O-Phospho-L-homoserine <=> Phosphate + (2R)-2-azaniumyl-4-{[(2R)-2-azaniumyl-2-carboxylatoethyl]sulfanyl}butanoate  (cytosol)
2. CYSPH-RXN, EC 2.5.1.-
   L-Cysteine + O-Phospho-L-homoserine <=> Phosphate + (2R)-2-azaniumyl-4-{[(2R)-2-azaniumyl-2-carboxylatoethyl]sulfanyl}butanoate  (d0)

nitrate reduction II (assimilatory)
1. ammonia:ferredoxin oxidoreductase, EC 1.7.7.1
   2 H2O + NH3 + 6 Oxidized-ferredoxins <=> 8 H+ + Nitrite + 6 Reduced-ferredoxins  (d0)

superpathway of ammonia assimilation (plants)
1. L-glutamate:ferredoxin oxidoreductase (transaminating), EC 1.4.7.1
   2 L-Glutamate + 2 Oxidized-ferredoxins <=> 2-Oxoglutarate + L-Glutamine + 2 H+ + 2 Reduced-ferredoxins  (d0)
2. L-glutamate:ferredoxin oxidoreductase (transaminating), EC 1.4.7.1
   2 L-Glutamate + 2 Oxidized-ferredoxins <=> 2-Oxoglutarate + L-Glutamine + 2 H+ + 2 Reduced-ferredoxins  (m0)

mannitol degradation II
1. ATP:D-mannose 6-phosphotransferase, EC 2.7.1.7
   ATP + MANNOSE <=> ADP + H+ + D-mannose-6-phosphate  (m0)

mixed acid fermentation
1. PEP carboxylase, EC 4.1.1.31
   Phosphate + Oxaloacetate <=> Phosphoenolpyruvate + H2CO3  (cytosol)

pyridoxal 5'-phosphate biosynthesis II
1. D-ribose 5-phosphate,D-glyceraldehyde 3-phosphate pyridoxal 5'-phosphate-lyase, EC 4.3.3.6
   L-Glutamine + ribose-5-phosphate + Glyceraldehyde3-phosphate <=> 3 H2O + Phosphate + Pyridoxal phosphate + L-Glutamate + H+  (cytosol)
2. D-ribose 5-phosphate,D-glyceraldehyde 3-phosphate pyridoxal 5'-phosphate-lyase, EC 4.3.3.6
   L-Glutamine + ribose-5-phosphate + Glyceraldehyde3-phosphate <=> 3 H2O + Phosphate + Pyridoxal phosphate + L-Glutamate + H+  (n0)

NADH repair
1. (6R)-6beta-hydroxy-1,4,5,6-tetrahydronicotinamide-adenine-dinucleotide 6-epimerase, EC 5.1.99.6, 5.1.99.-
   (6R)-6-beta-hydroxy-1,4,5,6-tetrahydronicotinamide-adenine dinucleotide <=> (6S)-6-beta-Hydroxy-1,4,5,6-tetrahydronicotinamide-adenine dinucleotide  (d0)

NADPH repair (prokaryotes)
1. (6R)-6beta-hydroxy-1,4,5,6-tetrahydronicotinamide-adenine-dinucleotide-phosphate 6-epimerase, EC 5.1.99.6, 5.1.99.-
   H+ + (6R)-6beta-Hydroxy-1,4,5,6-tetrahydronicotinamide-adenine dinucleotide phosphate <=> (6S)-6-beta-Hydroxy-1,4,5,6-tetrahydronicotinamide-adenine dinucleotide 2'-phosphate  (d0)

plastoquinol-9 biosynthesis I
1. RXN-2762, EC 2.1.1.-
   S-Adenosyl-L-methionine + 2-Methyl-6-solanyl-1,4-benzoquinol <=> S-Adenosyl-homocysteine + H+ + Plastoquinol-9  (d0)

UDP-beta-L-arabinose biosynthesis II (from beta-L-arabinose)
1. RXN-7401, EC 2.7.7.37
   UTP + beta-L-Arabinose 1-phosphate <=> PPi + UDP-L-ARABINOSE  (cytosol)

phylloquinol biosynthesis
1. RXN-7568, EC 2.5.1.-
   2 H+ + 1-4-Dihydroxy-2-naphthoate + Phytyl diphosphate <=> CO2 + PPi + 2-[(2E,7R,11R)-3,7,11,15-tetramethylhexadec-2-en-1-yl]naphthalene-1,4-diol  (d0)
2. RXN-7569, EC 2.1.1.329
   S-Adenosyl-L-methionine + 2-[(2E,7R,11R)-3,7,11,15-tetramethylhexadec-2-en-1-yl]naphthalene-1,4-diol <=> S-Adenosyl-homocysteine + 3 H+ + Phytonadiol  (d0)

luteolin biosynthesis
1. RXN-7652, EC 1.14.13.21
   NADPH + O2 + H+ + 4',5,7-trihydroxyflavan-4-one <=> H2O + NADP + Eriodictyol  (cytosol)

pyridine nucleotide cycling (plants)
1. RXN-8442, EC 2.4.2.-
   H+ + Niacin + D-ribulose 1-phosphate <=> Phosphate + Nicotinate D-ribonucleoside  (cytosol)

cutin biosynthesis
1. RXN-9802, EC 1.1.1.-
   NADP + 16-Hydroxypalmitate <=> NADPH + H+ + 16-Oxo-palmitate  (cytosol)
2. RXN-9803, EC 1.2.1.-
   H2O + NADP + 16-Oxo-palmitate <=> NADPH + 2 H+ + 1,16-hexadecanedioate  (cytosol)

molybdenum cofactor biosynthesis
1. IscS, EC 2.8.1.7
   L-Cysteine + -Cys- <=> L-Alanine + 3-disulfanylalanine residue  (d0)

methylerythritol phosphate pathway II
1. (E)-4-hydroxy-3-methylbut-2-en-1-yl-diphosphate:oxidized ferredoxin oxidoreductase, EC 1.17.7.1
   H2O + 1-Hydroxy-2-methyl-2-butenyl 4-diphosphate + 2 Oxidized-ferredoxins <=> 2 H+ + 2-C-methyl-D-erythritol2-4-cyclodiphosphate + 2 Reduced-ferredoxins  (d0)

thiazole biosynthesis III (eukaryotes)
1. RXNQT-4300
   NAD + Glycine + L-Cysteine <=> 3 H2O + L-Alanine + Nicotinamide + 2-carboxylate-4-methyl-5-beta-(ethyl adenosine 5-diphosphate) thiazole  (d0)
2. RXNQT-4301
   H2O + 2-carboxylate-4-methyl-5-beta-(ethyl adenosine 5-diphosphate) thiazole <=> CO2 + AMP + H+ + 4-Methyl-5--2-phosphoethyl-thiazole  (d0)

assimilatory sulfate reduction II
1. SULFITE-REDUCTASE-FERREDOXIN-RXN, EC 1.8.7.1
   3 H2O + H2S + 6 Oxidized-ferredoxins <=> 6 H+ + Sulfite + 6 Reduced-ferredoxins  (cytosol)
2. SULFITE-REDUCTASE-FERREDOXIN-RXN, EC 1.8.7.1
   3 H2O + H2S + 6 Oxidized-ferredoxins <=> 6 H+ + Sulfite + 6 Reduced-ferredoxins  (d0)

ribose phosphorylation
1. ATP:D-ribose 5-phosphotransferase, EC 2.7.1.15
   ATP + beta-D-Ribofuranose <=> ADP + H+ + ribose-5-phosphate  (cytosol)
2. ATP:D-ribose 5-phosphotransferase, EC 2.7.1.15
   ATP + beta-D-Ribofuranose <=> ADP + H+ + ribose-5-phosphate  (d0)

sucrose degradation II (sucrose synthase)
1. NDP-glucose:D-fructose 2-alpha-D-glucosyltransferase, EC 2.4.1.13
   UDP-glucose + FRUCTOSE <=> UDP + Sucrose  (cytosol)
2. NDP-glucose:D-fructose 2-alpha-D-glucosyltransferase, EC 2.4.1.13
   UDP-glucose + FRUCTOSE <=> UDP + Sucrose  (d0)

5'-deoxyadenosine degradation I
1. dad-5-p
   Phosphate + H+ + 5'-Deoxyadenosine <=> Adenine + 5-Deoxyribose-1-phosphate  (cytosol)